Cardiolipin Biosynthesis CL(i-15:0/17:0/i-19:0/20:0) (PW323490)

Organism: Mus musculus
Category: Metabolic
Propagated by homology from PW239506

Description:
Cardiolipin (CL) is an important component of the inner mitochondrial membrane where it constitutes about 20% of the total lipid composition. It is essential for the optimal function of numerous enzymes that are involved in mitochondrial energy metabolism (Wikipedia). Cardiolipin biosynthesis occurs mainly in the mitochondria, but there also exists an alternative synthesis route for CDP-diacylglycerol that takes place in the endoplasmic reticulum. This second route may supplement this pathway. All membrane-localized enzymes are coloured dark green in the image. First, dihydroxyacetone phosphate (or glycerone phosphate) from glycolysis is used by the cytosolic enzyme glycerol-3-phosphate dehydrogenase [NAD(+)] to synthesize sn-glycerol 3-phosphate. Second, the mitochondrial outer membrane enzyme glycerol-3-phosphate acyltransferase esterifies an acyl-group to the sn-1 position of sn-glycerol 3-phosphate to form 1-acyl-sn-glycerol 3-phosphate (lysophosphatidic acid or LPA). Third, the enzyme 1-acyl-sn-glycerol-3-phosphate acyltransferase converts LPA into phosphatidic acid (PA or 1,2-diacyl-sn-glycerol 3-phosphate) by esterifying an acyl-group to the sn-2 position of the glycerol backbone. PA is then transferred to the inner mitochondrial membrane to continue cardiolipin synthesis. Fourth, magnesium-dependent phosphatidate cytidylyltransferase catalyzes the conversion of PA into CDP-diacylglycerol. Fifth, CDP-diacylglycerol--glycerol-3-phosphate 3-phosphatidyltransferase synthesizes phosphatidylglycerophosphate (PGP). Sixth, phosphatidylglycerophosphatase and protein-tyrosine phosphatase dephosphorylates PGP to form phosphatidylglycerol (PG). Last, cardiolipin synthase catalyzes the synthesis of cardiolipin by transferring a phosphatidyl group from a second CDP-diacylglycerol to PG. It requires a divalent metal cation cofactor.

Reactions among these elements:
1. Dihydroxyacetone phosphate + NADH => Glycerol 3-phosphate + NAD; enzyme: Glycerol-3-phosphate dehydrogenase [NAD(+)], cytoplasmic (Gpd1)
2. Isopentadecanoyl-CoA + Glycerol 3-phosphate => Coenzyme A + LysoPA(i-15:0/0:0); enzyme: Glycerol-3-phosphate acyltransferase

Proteins:
Glycerol-3-phosphate dehydrogenase [NAD(+)], cytoplasmic (Gpd1, P13707); Glycerol-3-phosphate dehydrogenase [NAD(+)], cytoplasmic (Gpd1, Q5DTS5); 1-Acyl-sn-glycerol-3-phosphate acyltransferase epsilon (Agpat5, Q9D1E8); 1-acyl-sn-glycerol-3-phosphate acyltransferase epsilon (Agpat5, Q8CGN6); Phosphatidate cytidylyltransferase 2 (Cds2, Q99L43); Phosphatidate cytidylyltransferase 2 (Cds2, Q6NSU1); CDP-diacylglycerol--glycerol-3-phosphate 3-phosphatidyltransferase, mitochondrial (Pgs1, Q8BHF7); CDP-diacylglycerol--glycerol-3-phosphate 3-phosphatidyltransferase, mitochondrial (Pgs1, Q8R4R7); Phosphatidylglycerophosphatase and protein-tyrosine phosphatase 1 (Ptpmt1, Q66GT5); Phosphatidylglycerophosphatase and protein-tyrosine phosphatase 1 (Ptpmt1, Q9D622); Glycerol-3-phosphate acyltransferase; Cardiolipin synthase

Genes in the diagram:
Gpam, Crls1

Metabolites:
Coenzyme A; Cytidine monophosphate; Cytidine triphosphate; Dihydroxyacetone phosphate; Glycerol 3-phosphate; Heptadecanoyl-CoA; Hydrogen Ion; Isopentadecanoyl-CoA; LysoPA(i-15:0/0:0); NAD; NADH; PG(16:0/16:0); Phosphate; Pyrophosphate; Water